Histidine metabolism in an organism or community that the file does not name
Subsystem of bin13.mdl (vicru93/Community-scale-metabolic-modelling-in-AD), a genome-scale metabolic model of an organism or community that the file does not name. It holds 10 reactions and 16 genes.
The model file names no subsystems; reactions are grouped by the subsystem or pathway that their identifiers have in BiGG, VMH, KEGG or MetaCyc, so a group may be only a fragment of its pathway.

1. 5-Amino-2-oxopentanoate:2-oxoglutarate aminotransferase, EC 2.6.1.9
   2-Oxoglutarate + L-histidinol-phosphate <-> L-Glutamate + imidazole acetol-phosphate  (cytosol)
   Genes: bin13.fa_assembly.RAST.CDS.1618

2. 1-(5-phospho-D-ribosyl)-ATP:diphosphate phospho-alpha-D-ribosyl-transferase, EC 2.4.2.17
   ATP + PRPP -> PPi + H+ + Phosphoribosyl-ATP  (cytosol)
   Genes: bin13.fa_assembly.RAST.CDS.2122

3. Phosphoribosyl-ATP pyrophosphohydrolase, EC 3.6.1.31
   H2O + Phosphoribosyl-ATP -> PPi + 2 H+ + Phosphoribosyl-AMP  (cytosol)
   Genes: bin13.fa_assembly.RAST.CDS.3307_mRNA and bin13.fa_assembly.RAST.CDS.3307

4. 1-(5-phospho-D-ribosyl)-AMP 1,6-hydrolase, EC 3.5.4.19
   H2O + Phosphoribosyl-AMP <-> phosphoribosylformiminoaicar-phosphate  (cytosol)
   Genes: bin13.fa_assembly.RAST.CDS.1766 and bin13.fa_assembly.RAST.CDS.1766_mRNA

5. N-(5'-Phospho-D-ribosylformimino)-5-amino-1- (5''-phospho-D-ribosyl)-4-imidazolecarboxamide ketol-isomerase, EC 5.3.1.16
   H+ + phosphoribosylformiminoaicar-phosphate <-> phosphoribulosylformimino-AICAR-phosphate  (cytosol)
   Genes: bin13.fa_assembly.RAST.CDS.2123 and bin13.fa_assembly.RAST.CDS.2123_mRNA

6. Imidazole-glycerol-3-phosphate synthase, EC 2.4.2.-, 4.1.3.-, 4.3.2.10
   L-Glutamine + phosphoribulosylformimino-AICAR-phosphate -> L-Glutamate + 2 H+ + D-erythro-imidazol-glycerol-phosphate + AICAR  (cytosol)
   Genes: bin13.fa_assembly.RAST.CDS.1804 and bin13.fa_assembly.RAST.CDS.1179_mRNA and bin13.fa_assembly.RAST.CDS.1179 and bin13.fa_assembly.RAST.CDS.1804_mRNA

7. D-erythro-1-(Imidazol-4-yl)glycerol 3-phosphate hydro-lyase, EC 4.2.1.19
   D-erythro-imidazol-glycerol-phosphate -> H2O + imidazole acetol-phosphate  (cytosol)
   Genes: bin13.fa_assembly.RAST.CDS.2124 and bin13.fa_assembly.RAST.CDS.2124_mRNA

8. L-Histidinol-phosphate phosphohydrolase, EC 3.1.3.15
   H2O + L-histidinol-phosphate -> Phosphate + L-Histidinol  (cytosol)

9. L-Histidinol:NAD+ oxidoreductase, EC 1.1.1.23
   NAD + L-Histidinol <-> NADH + H+ + L-Histidinal  (cytosol)
   Genes: bin13.fa_assembly.RAST.CDS.1196_mRNA and bin13.fa_assembly.RAST.CDS.1196

10. L-Histidinal:NAD+ oxidoreductase, EC 1.1.1.23
   H2O + NAD + L-Histidinal -> NADH + 2 H+ + L-Histidine  (cytosol)
   Genes: bin13.fa_assembly.RAST.CDS.1196_mRNA and bin13.fa_assembly.RAST.CDS.1196

Genes: bin13.fa_assembly.RAST.CDS.1618, bin13.fa_assembly.RAST.CDS.2122, bin13.fa_assembly.RAST.CDS.1196_mRNA, bin13.fa_assembly.RAST.CDS.1196, bin13.fa_assembly.RAST.CDS.1766, bin13.fa_assembly.RAST.CDS.1766_mRNA, bin13.fa_assembly.RAST.CDS.2123, bin13.fa_assembly.RAST.CDS.2123_mRNA, bin13.fa_assembly.RAST.CDS.1804, bin13.fa_assembly.RAST.CDS.1179_mRNA, bin13.fa_assembly.RAST.CDS.1179, bin13.fa_assembly.RAST.CDS.1804_mRNA, bin13.fa_assembly.RAST.CDS.3307_mRNA, bin13.fa_assembly.RAST.CDS.3307, bin13.fa_assembly.RAST.CDS.2124, bin13.fa_assembly.RAST.CDS.2124_mRNA